TCA cycle VII (acetate-producers) in an organism or community that the file does not name
Subsystem of GCA_002925905.1 (dienerlab/2026_strain_course), a genome-scale metabolic model of an organism or community that the file does not name. It holds 29 reactions and 20 genes.

1. (S)-Malate:oxygen oxidoreductase, EC 1.1.5.4
   O2 + L-Malate -> H2O2 + Oxaloacetate  (cytosol)
   Genes: PRDB01000006_1_135 or PRDB01000009_1_153

2. acetyl-CoA:oxaloacetate C-acetyltransferase (thioester-hydrolysing), EC 2.3.3.3, 2.3.3.16, 2.3.3.1
   H2O + Acetyl-CoA + Oxaloacetate -> H+ + CoA + Citrate  (cytosol)
   Genes: PRDB01000002_1_630 or PRDB01000008_1_32

3. citrate hydroxymutase, EC 4.2.1.3
   Citrate <-> Isocitrate  (cytosol)
   Genes: PRDB01000001_1_1084 or PRDB01000001_1_985 or PRDB01000021_1_43 or PRDB01000027_1_6

4. Isocitrate:NADP+ oxidoreductase (decarboxylating), EC 1.1.1.42
   NADP + Isocitrate -> CO2 + NADPH + 2-Oxoglutarate  (cytosol)
   Genes: PRDB01000011_1_62

5. 2-oxoglutarate synthase, EC 1.2.7.3
   H+ + CO2 + Succinyl-CoA + 2 Reducedferredoxin <-> 2-Oxoglutarate + CoA + 2 Oxidizedferredoxin  (cytosol)

6. Isocitrate:NADP+ oxidoreductase (decarboxylating), EC 1.1.1.42
   NADP + Isocitrate <-> H+ + NADPH + Oxalosuccinate  (cytosol)
   Genes: PRDB01000011_1_62

7. oxalosuccinate carboxy-lyase (2-oxoglutarate-forming), EC 1.1.1.42
   H+ + Oxalosuccinate -> CO2 + 2-Oxoglutarate  (cytosol)
   Genes: PRDB01000011_1_62

8. Isocitrate:NADP+ oxidoreductase, EC 1.1.1.42
   NADP + D-threo-Isocitric acid <-> H+ + NADPH + Oxalosuccinate  (cytosol)
   Genes: PRDB01000011_1_62

9. Isocitrate:NADP+ oxidoreductase, EC 1.1.1.42
   NADP + D-erythro-Isocitric acid <-> H+ + NADPH + Oxalosuccinate  (cytosol)
   Genes: PRDB01000011_1_62

10. isocitrate hydro-lyase (cis-aconitate-forming), EC 4.2.1.3
   Isocitrate <-> H2O + cis-Aconitate  (cytosol)
   Genes: PRDB01000001_1_1084 or PRDB01000001_1_985 or PRDB01000021_1_43 or PRDB01000027_1_6

11. citrate hydro-lyase (cis-aconitate-forming), EC 4.2.1.3
   Citrate <-> H2O + cis-Aconitate  (cytosol)
   Genes: PRDB01000001_1_1084 or PRDB01000001_1_985 or PRDB01000021_1_43 or PRDB01000027_1_6

12. isocitrate hydro-lyase (cis-aconitate-forming), EC 4.2.1.3
   D-threo-Isocitric acid <-> H2O + cis-Aconitate  (cytosol)
   Genes: PRDB01000001_1_1084 or PRDB01000001_1_985 or PRDB01000021_1_43 or PRDB01000027_1_6

13. isocitrate hydro-lyase (cis-aconitate-forming), EC 4.2.1.3
   D-erythro-Isocitric acid <-> H2O + cis-Aconitate  (cytosol)
   Genes: PRDB01000001_1_1084 or PRDB01000001_1_985 or PRDB01000021_1_43 or PRDB01000027_1_6

14. citrate hydroxymutase, EC 4.2.1.3
   Citrate <-> D-threo-Isocitric acid  (cytosol)
   Genes: PRDB01000001_1_1084 or PRDB01000001_1_985 or PRDB01000021_1_43 or PRDB01000027_1_6

15. Isocitrate:NADP+ oxidoreductase (decarboxylating), EC 1.1.1.42
   NADP + D-threo-Isocitric acid -> CO2 + NADPH + 2-Oxoglutarate  (cytosol)
   Genes: PRDB01000011_1_62

16. citrate hydroxymutase, EC 4.2.1.3
   Citrate <-> D-erythro-Isocitric acid  (cytosol)
   Genes: PRDB01000001_1_1084 or PRDB01000001_1_985 or PRDB01000021_1_43 or PRDB01000027_1_6

17. Isocitrate:NADP+ oxidoreductase (decarboxylating), EC 1.1.1.42
   NADP + D-erythro-Isocitric acid -> CO2 + NADPH + 2-Oxoglutarate  (cytosol)
   Genes: PRDB01000011_1_62

18. (S)-malate hydro-lyase (fumarate-forming), EC 4.2.1.2
   L-Malate <-> H2O + Fumarate  (cytosol)
   Genes: PRDB01000001_1_619 or PRDB01000006_1_126 or PRDB01000006_1_93 or PRDB01000006_1_94 or PRDB01000008_1_20

19. fumarate reductase, EC 1.3.5.1
   Fumarate + Menaquinol 8 -> Succinate + Menaquinone 8  (cytosol)
   Genes: PRDB01000001_1_643 and (PRDB01000001_1_644 or PRDB01000001_1_645 or PRDB01000008_1_29 or PRDB01000014_1_14)

20. fumarate reductase complex (i.e. FRD, involved in anaerobic respiration, repressed in aerobic respiration), EC 1.3.5.1
   Succinate + Ubiquinone-8 -> Fumarate + Ubiquinol-8  (cytosol)
   Genes: PRDB01000001_1_643 and (PRDB01000001_1_644 or PRDB01000001_1_645 or PRDB01000008_1_29 or PRDB01000014_1_14)

21. fumarate reductase, EC 1.3.5.1
   Fumarate + 2-Demethylmenaquinol 8 -> Succinate + 2-Demethylmenaquinone 8  (cytosol)
   Genes: PRDB01000001_1_643 and (PRDB01000001_1_644 or PRDB01000001_1_645 or PRDB01000008_1_29 or PRDB01000014_1_14)

22. Succinic dehydrogenase, EC 1.3.5.1
   Succinate + Ubiquinone-6 -> Fumarate + Ubiquinol-6  (cytosol)
   Genes: PRDB01000001_1_643 and (PRDB01000001_1_644 or PRDB01000001_1_645 or PRDB01000008_1_29 or PRDB01000014_1_14)

23. fumarate reductase, EC 1.3.5.1
   Fumarate + Menaquinol6 -> Succinate + Menaquinone6  (cytosol)
   Genes: PRDB01000001_1_643 and (PRDB01000001_1_644 or PRDB01000001_1_645 or PRDB01000008_1_29 or PRDB01000014_1_14)

24. succinate dehydrogenase (menaquinol 7:0 proton), EC 1.3.5.1
   Fumarate [cytosol] + mql7 [extracellular space] <-> Succinate [cytosol] + Menaquinone 7 [extracellular space]
   Genes: PRDB01000001_1_643 and (PRDB01000001_1_644 or PRDB01000001_1_645 or PRDB01000008_1_29 or PRDB01000014_1_14)

25. RXN-8807, EC 2.8.3.18
   Acetyl-CoA + Succinate <-> Acetate + Succinyl-CoA  (cytosol)
   Genes: PRDB01000004_1_5

26. MDH4, EC 1.1.5.4
   L-Malate + Menaquinone6 -> Oxaloacetate + Menaquinol6  (cytosol)
   Genes: PRDB01000006_1_135 or PRDB01000009_1_153

27. succinate dehydrogenase (methylmenaquinol 7: 0proton), EC 1.3.5.1
   Fumarate [cytosol] + methymenaquinol 7 [extracellular space] -> Succinate [cytosol] + methylmenaquinone 7 [extracellular space]
   Genes: PRDB01000001_1_643 and (PRDB01000001_1_644 or PRDB01000001_1_645 or PRDB01000008_1_29 or PRDB01000014_1_14)

28. Malate dehydrogenase (menaquinone 8 as acceptor), EC 1.1.5.4
   L-Malate + Menaquinone 8 -> Oxaloacetate + Menaquinol 8  (cytosol)
   Genes: PRDB01000006_1_135 or PRDB01000009_1_153

29. FAD-dependent malate dehydrogenase, EC 1.1.5.4
   L-Malate + Ubiquinone-8 -> Oxaloacetate + Ubiquinol-8  (cytosol)
   Genes: PRDB01000006_1_135 or PRDB01000009_1_153

Genes: PRDB01000011_1_62, PRDB01000002_1_630, PRDB01000008_1_32, PRDB01000006_1_135, PRDB01000009_1_153, PRDB01000001_1_619, PRDB01000006_1_126, PRDB01000006_1_93, PRDB01000006_1_94, PRDB01000008_1_20, PRDB01000001_1_1084, PRDB01000001_1_985, PRDB01000021_1_43, PRDB01000027_1_6, PRDB01000001_1_643, PRDB01000001_1_644, PRDB01000001_1_645, PRDB01000008_1_29, PRDB01000014_1_14, PRDB01000004_1_5